Pathway: Metabolic pathways - Mycobacterium mantenii (part 7 of 9)
KEGG pathway mman01100
Organism: Mycobacterium mantenii (Prokaryotes > Bacteria > Actinomycetota > Mycobacterium)
The steps and any description are KEGG's general ones. This genome's genes are matched to them by orthology.

[Further reactions]
  L-Cysteine + [Enzyme]-cysteine <=> [Enzyme]-S-sulfanylcysteine. [Enzyme]-cysteine + L-Cysteine <=> [Enzyme]-S-sulfanylcysteine + L-Alanine (R07460, EC 2.8.1.7). Catalysed by cysteine desulfurase: iscS (MMAN_00910).
  3-Sulfino-L-alanine <=> Hypotaurine. 3-Sulfino-L-alanine <=> Hypotaurine + CO2 (R02466, EC 4.1.1.15). Catalysed by glutamate decarboxylase: gadB.
  Taurine <=> L-Cysteate. L-Cysteate <=> Taurine + CO2 (R01682, EC 4.1.1.15). Catalysed by glutamate decarboxylase: gadB.
  Phosphoenolpyruvate <=> Pyruvate. Nucleoside triphosphate + Pyruvate <=> NDP + Phosphoenolpyruvate (R02320, EC 2.7.1.40). Catalysed by pyruvate kinase: pykA.
  Phosphoenolpyruvate <=> Enolpyruvoyl-2-diphospho-5'-guanosine. Phosphoenolpyruvate + GTP <=> Enolpyruvoyl-2-diphospho-5'-guanosine + Diphosphate (R12646, EC 2.7.7.105). Catalysed by 2-phospho-L-lactate/phosphoenolpyruvate guanylyltransferase: cofC.
  Enolpyruvoyl-2-diphospho-5'-guanosine <=> Dehydro coenzyme F420-0. Enolpyruvoyl-2-diphospho-5'-guanosine + 7,8-Didemethyl-8-hydroxy-5-deazariboflavin <=> GMP + Dehydro coenzyme F420-0 (R12648, EC 2.7.8.28). Catalysed by LPPG:FO 2-phospho-L-lactate transferase: cofD.
  Dehydro coenzyme F420-0 <=> Coenzyme F420-0. Coenzyme F420-0 + FMN <=> Dehydro coenzyme F420-0 + Reduced FMN (R12720, EC 1.3.8.17). Catalysed by dehydro coenzyme F420 reductase / coenzyme F420-0:L-glutamate ligase / coenzyme F420-1:gamma-L-glutamate ligase: fbiB.
  Oxaloacetate <=> L-Aspartate. L-Aspartate + H2O + Oxygen <=> Oxaloacetate + Ammonia + Hydrogen peroxide (R00357, EC 1.4.3.16). Catalysed by L-aspartate oxidase: nadB.
  2-Oxoglutarate <=> Succinyl-CoA. 2-Oxoglutarate + CoA + NAD+ <=> Succinyl-CoA + CO2 + NADH + H+ (R08549, EC 1.2.1.105). Catalysed by dihydrolipoyl dehydrogenase: lpd; multifunctional 2-oxoglutarate metabolism enzyme: kgd.
  D-Glutamate <=> D-Glutamine. D-Glutamine + H2O <=> D-Glutamate + Ammonia (R01579, EC 3.5.1.2). Catalysed by phosphoribosylformylglycinamidine synthase subunit PurQ / glutaminase: purQ.
  (3S)-Citramalyl-CoA <=> (S)-2-Methylmalate. Succinyl-CoA + (S)-2-Methylmalate <=> Succinate + (3S)-Citramalyl-CoA (R03154, EC 2.8.3.22). Catalysed by itaconate CoA-transferase: MMAN_43170.
  Lanosterol <=> 4,4-Dimethyl-5alpha-cholesta-8,14,24-trien-3beta-ol. Lanosterol + 6 Reduced ferredoxin + 6 H+ + 3 Oxygen <=> 4,4-Dimethyl-5alpha-cholesta-8,14,24-trien-3beta-ol + Formate + 6 Oxidized ferredoxin + 4 H2O (R12323, EC 1.14.15.36). Catalysed by sterol 14alpha-demethylase: MMAN_49000.
  Succinate semialdehyde <=> 2,4-Dihydroxyhept-2-enedioate. Succinate semialdehyde + Pyruvate <=> 2,4-Dihydroxyhept-2-enedioate (R01647, EC 4.1.2.52). Catalysed by 4-hydroxy-2-oxoheptanedioate aldolase: MMAN_37550, MMAN_42830.
  4-Hydroxybutanoic acid <=> 4-Hydroxybutyryl-CoA. 4-Hydroxybutanoic acid + Acetyl-CoA <=> 4-Hydroxybutyryl-CoA + Acetate (R05336, EC 2.8.3.-). Catalysed by 4-hydroxybutyrate CoA-transferase: MMAN_22800.
  2-Hydroxy-2,4-pentadienoate <=> 2-Hydroxy-6-oxonona-2,4-diene-1,9-dioate. 2-Hydroxy-2,4-pentadienoate + Succinate <=> 2-Hydroxy-6-oxonona-2,4-diene-1,9-dioate + H2O (R02603, EC 3.7.1.14). Catalysed by 2-hydroxy-6-oxonona-2,4-dienedioate hydrolase: MMAN_50340, MMAN_50940.
  2-Hydroxy-6-oxo-octa-2,4-dienoate <=> 3-Ethylcatechol. 3-Ethylcatechol + Oxygen <=> 2-Hydroxy-6-oxo-octa-2,4-dienoate + H+ (R05416, EC 1.13.11.-). Catalysed by 2,3-dihydroxyethylbenzene 1,2-dioxygenase: MMAN_22750.
  2-Methylpropanoyl-CoA <=> 2-Methylprop-2-enoyl-CoA. 2-Methylpropanoyl-CoA + Acceptor <=> 2-Methylprop-2-enoyl-CoA + Reduced acceptor (R02661, EC 1.3.8.5, 1.3.8.7). Catalysed by acyl-CoA dehydrogenase: MMAN_22790, fadE4, MMAN_37810, fadE1, MMAN_40290, MMAN_40820, MMAN_41420, acd_5, acd_6, MMAN_44020, MMAN_45220, MMAN_50690, fadE13, MMAN_56300, fadE23, MMAN_56830, MMAN_57580; short-chain 2-methylacyl-CoA dehydrogenase: fadE19 (MMAN_24270).
  2-Methylprop-2-enoyl-CoA <=> (S)-3-Hydroxyisobutyryl-CoA. 2-Methylprop-2-enoyl-CoA + H2O <=> (S)-3-Hydroxyisobutyryl-CoA (R04224, EC 4.2.1.17). Catalysed by enoyl-CoA hydratase: echA17, echA12, echA14, echA8; 3-hydroxyacyl-CoA dehydrogenase / enoyl-CoA hydratase / 3-hydroxybutyryl-CoA epimerase: MMAN_51450.
  (S)-3-Hydroxyisobutyrate <=> (S)-Methylmalonate semialdehyde. (S)-3-Hydroxyisobutyrate + NAD+ <=> (S)-Methylmalonate semialdehyde + NADH + H+ (R05066, EC 1.1.1.31). Catalysed by 3-hydroxyisobutyrate dehydrogenase: mmsB (MMAN_31230).
  (S)-Methylmalonate semialdehyde <=> Propanoyl-CoA. (S)-Methylmalonate semialdehyde + CoA + NAD+ <=> Propanoyl-CoA + CO2 + NADH + H+ (R00935, EC 1.2.1.27). Catalysed by malonate-semialdehyde dehydrogenase (acetylating) / methylmalonate-semialdehyde dehydrogenase: mmsA.
  (S)-Methylmalonate semialdehyde <=> Methylmalonate. (S)-Methylmalonate semialdehyde + NAD+ + H2O <=> Methylmalonate + NADH + H+ (R03869, EC 1.2.1.3). Catalysed by aldehyde dehydrogenase (NAD+): MMAN_21200, aldH, MMAN_24570, MMAN_27540, MMAN_28190, MMAN_36710, MMAN_37840, MMAN_38500, MMAN_41550, MMAN_43130, aldA, MMAN_51100.
  (S)-Methylmalonate semialdehyde <=> L-3-Aminoisobutanoate. L-3-Aminoisobutanoate + 2-Oxoglutarate <=> (S)-Methylmalonate semialdehyde + L-Glutamate (R04188, EC 2.6.1.22). Catalysed by 4-aminobutyrate aminotransferase / (S)-3-amino-2-methylpropionate transaminase / 5-aminovalerate transaminase: gabT.
  2-Methylpropanoyl-CoA <=> [Dihydrolipoyllysine-residue (2-methylpropanoyl)transferase] S-(2-methylpropanoyl)dihydrolipoyllysine. 2-Methylpropanoyl-CoA + Enzyme N6-(dihydrolipoyl)lysine <=> CoA + [Dihydrolipoyllysine-residue (2-methylpropanoyl)transferase] S-(2-methylpropanoyl)dihydrolipoyllysine (R02662, EC 2.3.1.168). Catalysed by 2-oxoisovalerate dehydrogenase E2 component (dihydrolipoyl transacylase): bkdC.
  2-Phenylacetamide <=> Phenylacetic acid. 2-Phenylacetamide + H2O <=> Phenylacetic acid + Ammonia (R02540, EC 3.5.1.4). Catalysed by amidase: amiC (MMAN_02060), amiA2 (MMAN_20420), amiB2 (MMAN_26540), MMAN_48810.
  L-Phenylalanine <=> 2-Phenylacetamide. L-Phenylalanine + Oxygen <=> 2-Phenylacetamide + CO2 (R00698, EC 1.11.1.21). Catalysed by catalase-peroxidase: katG2 (MMAN_13250).
  Mandelonitrile <=> Prunasin. Prunasin + H2O <=> Mandelonitrile + D-Glucose (R02558, EC 3.2.1.21). Catalysed by beta-glucosidase: bglS (MMAN_37200).
  Prunasin <=> Amygdalin. Prunasin + D-Glucose <=> Amygdalin + H2O (R02985, EC 3.2.1.21). Catalysed by beta-glucosidase: bglS.
  Quercetin <=> Isoquercitrin. Isoquercitrin + H2O <=> Quercetin + beta-D-Glucose (R13065, EC 3.2.1.21). Catalysed by beta-glucosidase: bglS.
  4-Coumaryl alcohol <=> p-Hydroxyphenyl lignin (R04007, EC 1.11.1.21). Catalysed by catalase-peroxidase: katG2.
  Coniferyl alcohol <=> Guaiacyl lignin (R02596, EC 1.11.1.21). Catalysed by catalase-peroxidase: katG2.
  Sinapyl alcohol <=> Syringyl lignin (R03919, EC 1.11.1.21). Catalysed by catalase-peroxidase: katG2.
  Itaconate <=> Itaconyl-CoA. ATP + Itaconate + CoA <=> ADP + Orthophosphate + Itaconyl-CoA (R02404, EC 6.2.1.5). Catalysed by succinyl-CoA synthetase alpha subunit: sucD; succinyl-CoA synthetase beta subunit: sucC.
  Itaconate <=> Itaconyl-CoA. Succinyl-CoA + Itaconate <=> Succinate + Itaconyl-CoA (R02407, EC 2.8.3.-). Catalysed by itaconate CoA-transferase: MMAN_43170.
  D-Fructose 6-phosphate <=> D-Fructose 1,6-bisphosphate. Diphosphate + D-Fructose 6-phosphate <=> Orthophosphate + D-Fructose 1,6-bisphosphate (R00764, EC 2.7.1.90). Catalysed by ATP-dependent phosphofructokinase / diphosphate-dependent phosphofructokinase: pfkA.
  GTP <=> GMP. GTP + H2O <=> GMP + Diphosphate (R00426, EC 3.6.1.9). Catalysed by nucleoside triphosphate diphosphatase: mazG.
  GTP <=> Guanosine 3'-diphosphate 5'-triphosphate. ATP + GTP <=> AMP + Guanosine 3'-diphosphate 5'-triphosphate (R00429, EC 2.7.6.5). Catalysed by GTP diphosphokinase / guanosine-3',5'-bis(diphosphate) 3'-diphosphatase: relA (MMAN_05460).
  Guanosine 3'-diphosphate 5'-triphosphate <=> Guanosine 3',5'-bis(diphosphate). Guanosine 3'-diphosphate 5'-triphosphate + H2O <=> Guanosine 3',5'-bis(diphosphate) + Orthophosphate (R03409, EC 3.6.1.11, 3.6.1.40). Catalysed by exopolyphosphatase / guanosine-5'-triphosphate,3'-diphosphate pyrophosphatase: MMAN_33720, MMAN_53850.
  Guanosine 3',5'-bis(diphosphate) <=> GDP. Guanosine 3',5'-bis(diphosphate) + H2O <=> GDP + Diphosphate (R00336, EC 3.1.7.2). Catalysed by GTP diphosphokinase / guanosine-3',5'-bis(diphosphate) 3'-diphosphatase: relA.
  GDP <=> GTP. GTP + Pyruvate <=> GDP + Phosphoenolpyruvate (R00430, EC 2.7.1.40). Catalysed by pyruvate kinase: pykA.
  GTP <=> 3',5'-Cyclic GMP. GTP <=> 3',5'-Cyclic GMP + Diphosphate (R00434, EC 4.6.1.1). Catalysed by adenylate cyclase: cya (MMAN_08580), MMAN_26520, MMAN_47220, MMAN_54510.
  Guanosine <=> Guanine. Guanosine + H2O <=> Guanine + D-Ribose (R01677, EC 3.2.2.1). Catalysed by purine nucleosidase: MMAN_30170.
  Guanine <=> GMP. GMP + Diphosphate <=> Guanine + 5-Phospho-alpha-D-ribose 1-diphosphate (R01229, EC 2.4.2.8). Catalysed by hypoxanthine phosphoribosyltransferase: hpt (MMAN_47350).
  Xanthosine <=> Xanthine. Xanthosine + H2O <=> Xanthine + D-Ribose (R02143, EC 3.2.2.1). Catalysed by purine nucleosidase: MMAN_30170.
  Xanthine <=> Xanthosine 5'-phosphate. Xanthosine 5'-phosphate + Diphosphate <=> Xanthine + 5-Phospho-alpha-D-ribose 1-diphosphate (R02142, EC 2.4.2.8). Catalysed by hypoxanthine phosphoribosyltransferase: hpt.
  Xanthosine <=> Xanthine. Xanthosine + Orthophosphate <=> Xanthine + alpha-D-Ribose 1-phosphate (R02297, EC 2.4.2.1). Catalysed by purine-nucleoside phosphorylase: punA.
  1,7-Dimethylxanthine <=> 5-Acetylamino-6-formylamino-3-methyluracil (R07940, EC 2.3.1.5). Catalysed by arylamine N-acetyltransferase: nat (MMAN_47990).
  dGTP <=> dGMP. dGTP + H2O <=> dGMP + Diphosphate (R01855, EC 3.6.1.-). Catalysed by XTP/dITP diphosphohydrolase: MMAN_25470.
  dGTP <=> Deoxyguanosine. dGTP + H2O <=> Deoxyguanosine + Triphosphate (R01856, EC 3.1.5.1). Catalysed by dGTPase: dgt (MMAN_20320).
  Deoxyguanosine <=> Guanine. Deoxyguanosine + Orthophosphate <=> Guanine + 2-Deoxy-D-ribose 1-phosphate (R01969, EC 2.4.2.1). Catalysed by purine-nucleoside phosphorylase: punA.
  Dihydrofolate <=> Folate. Dihydrofolate + NAD+ <=> Folate + NADH + H+ (R02235, EC 1.5.1.3). Catalysed by dihydrofolate reductase: folA.
  Folate <=> Tetrahydrofolate. Tetrahydrofolate + 2 NAD+ <=> Folate + 2 NADH + 2 H+ (R00937, EC 1.5.1.3). Catalysed by dihydrofolate reductase: folA.
  Folinic acid <=> 5,10-Methenyltetrahydrofolate. ATP + Folinic acid + H+ <=> ADP + Orthophosphate + 5,10-Methenyltetrahydrofolate (R02301, EC 6.3.3.2). Catalysed by 5-formyltetrahydrofolate cyclo-ligase: MMAN_53070.
  Tetrahydrofolate <=> 10-Formyltetrahydrofolate. L-Methionyl-tRNA + 10-Formyltetrahydrofolate <=> Tetrahydrofolate + N-Formylmethionyl-tRNA (R03940, EC 2.1.2.9). Catalysed by methionyl-tRNA formyltransferase: fmt (MMAN_06310).
  Tetrahydrofolate <=> 5,10-Methenyltetrahydrofolate. 5'-Phosphoribosylglycinamide + 5,10-Methenyltetrahydrofolate + H2O <=> 5'-Phosphoribosyl-N-formylglycinamide + Tetrahydrofolate (R04326, EC 2.1.2.2). Catalysed by phosphoribosylglycinamide formyltransferase 1: purN.
  Folate <=> Tetrahydrofolate. Tetrahydrofolate + 2 NADP+ <=> Folate + 2 NADPH + 2 H+ (R00940, EC 1.5.1.3). Catalysed by dihydrofolate reductase: folA.
  Dihydrofolate <=> Folate. Dihydrofolate + NADP+ <=> Folate + NADPH + H+ (R02236, EC 1.5.1.3). Catalysed by dihydrofolate reductase: folA.
  L-Methionine <=> Methanethiol. O-Acetyl-L-homoserine + Methanethiol <=> L-Methionine + Acetate (R00651, EC 2.5.1.49). Catalysed by O-acetylhomoserine (thiol)-lyase: metC (MMAN_29900).
  Thiosulfate <=> Sulfite. Thiosulfate + Cyanide ion <=> Sulfite + Thiocyanate (R01931, EC 2.8.1.1). Catalysed by thiosulfate/3-mercaptopyruvate sulfurtransferase: sseB, sseA, cysA2.
  Adenylyl sulfate <=> P1,P4-Bis(5'-adenosyl)tetraphosphate. Adenylyl sulfate + ATP <=> Sulfate + P1,P4-Bis(5'-adenosyl)tetraphosphate (R01618, EC 2.7.7.53). Catalysed by ATP adenylyltransferase: MMAN_05190.
  AMP <=> Adenosine. ATP + Adenosine <=> ADP + AMP (R00185, EC 2.7.1.20). Catalysed by adenosine kinase: adoK (MMAN_17340).
  Adenosine <=> Adenine. Adenosine + H2O <=> Adenine + D-Ribose (R01245, EC 3.2.2.1). Catalysed by purine nucleosidase: MMAN_30170.
  Adenosine <=> Adenine. Adenosine + Orthophosphate <=> Adenine + alpha-D-Ribose 1-phosphate (R01561, EC 2.4.2.1). Catalysed by purine-nucleoside phosphorylase: punA; purine-nucleoside/S-methyl-5'-thioadenosine phosphorylase / adenosine deaminase: MMAN_16840.
  AMP <=> Adenine. AMP + Diphosphate <=> Adenine + 5-Phospho-alpha-D-ribose 1-diphosphate (R00190, EC 2.4.2.7). Catalysed by adenine phosphoribosyltransferase: apt (MMAN_05450).
  P1,P4-Bis(5'-adenosyl)tetraphosphate <=> ADP. ADP + ATP <=> Orthophosphate + P1,P4-Bis(5'-adenosyl)tetraphosphate (R00126, EC 2.7.7.53). Catalysed by ATP adenylyltransferase: MMAN_05190.
  ATP <=> AMP. ATP + H2O <=> AMP + Diphosphate (R00087, EC 3.6.1.9). Catalysed by nucleoside triphosphate diphosphatase: mazG.
  ATP <=> 3',5'-Cyclic AMP. ATP <=> 3',5'-Cyclic AMP + Diphosphate (R00089, EC 4.6.1.1). Catalysed by adenylate cyclase: cya, MMAN_26520, MMAN_47220, MMAN_54510.
  dATP <=> dADP. dATP + Pyruvate <=> dADP + Phosphoenolpyruvate (R01138, EC 2.7.1.40). Catalysed by pyruvate kinase: pykA.
  dADP <=> dAMP. ATP + dAMP <=> ADP + dADP (R01547, EC 2.7.4.3). Catalysed by adenylate kinase: adk.
  Deoxyadenosine <=> Deoxyinosine. Deoxyadenosine + H2O <=> Deoxyinosine + Ammonia (R02556, EC 3.5.4.4). Catalysed by adenosine deaminase: add.
  Deoxyadenosine <=> Adenine. Deoxyadenosine + Orthophosphate <=> Adenine + 2-Deoxy-D-ribose 1-phosphate (R02557, EC 2.4.2.1). Catalysed by purine-nucleoside phosphorylase: punA.
  Methanesulfonic acid <=> Sulfite. Methanesulfonic acid + Reduced FMN + Oxygen <=> FMN + Sulfite + H2O + Formaldehyde (R10206, EC 1.14.14.34, 1.14.14.5). Catalysed by alkanesulfonate monooxygenase: MMAN_33430.
  Methanethiol <=> Dimethyl sulfide. S-Adenosyl-L-methionine + Methanethiol <=> S-Adenosyl-L-homocysteine + Dimethyl sulfide (R11546, EC 2.1.1.334). Catalysed by methanethiol S-methyltransferase: MMAN_28640.
  Cob(I)yrinate a,c diamide <=> Adenosyl cobyrinate a,c diamide. Cob(I)yrinate a,c diamide + ATP <=> Adenosyl cobyrinate a,c diamide + Triphosphate (R05220, EC 2.5.1.17). Catalysed by cob(I)alamin adenosyltransferase: MMAN_25780; cob(I)alamin adenosyltransferase: cobO.
  1-(5'-Phosphoribosyl)-5-amino-4-imidazolecarboxamide <=> 5-Amino-4-imidazolecarboxyamide. 1-(5'-Phosphoribosyl)-5-amino-4-imidazolecarboxamide + Diphosphate <=> 5-Amino-4-imidazolecarboxyamide + 5-Phospho-alpha-D-ribose 1-diphosphate (R04378, EC 2.4.2.7). Catalysed by adenine phosphoribosyltransferase: apt.
  Inosine <=> Hypoxanthine. Inosine + H2O <=> Hypoxanthine + D-Ribose (R01770, EC 3.2.2.1). Catalysed by purine nucleosidase: MMAN_30170.
  Hypoxanthine <=> Deoxyinosine. Deoxyinosine + Orthophosphate <=> Hypoxanthine + 2-Deoxy-D-ribose 1-phosphate (R02748, EC 2.4.2.1). Catalysed by purine-nucleoside phosphorylase: punA.
  IMP <=> Hypoxanthine. IMP + Diphosphate <=> Hypoxanthine + 5-Phospho-alpha-D-ribose 1-diphosphate (R01132, EC 2.4.2.8). Catalysed by hypoxanthine phosphoribosyltransferase: hpt.
  IMP <=> GMP. IMP + Ammonia + NADP+ <=> GMP + NADPH + H+ (R01134, EC 1.7.1.7). Catalysed by GMP reductase: MMAN_11830.
  Dimethylallyl diphosphate <=> tRNA containing 6-isopentenyladenosine. Dimethylallyl diphosphate + tRNA adenine <=> Diphosphate + tRNA containing 6-isopentenyladenosine (R01122, EC 2.5.1.75). Catalysed by tRNA dimethylallyltransferase: miaA (MMAN_03510).
  3-Methyl-2-oxobutanoic acid <=> L-Valine. L-Valine + Pyruvate <=> 3-Methyl-2-oxobutanoic acid + L-Alanine (R01215, EC 2.6.1.66). Catalysed by alanine-synthesizing transaminase: aspC.
  3-Methyl-2-oxobutanoic acid <=> [Dihydrolipoyllysine-residue (2-methylpropanoyl)transferase] S-(2-methylpropanoyl)dihydrolipoyllysine. 3-Methyl-2-oxobutanoic acid + Enzyme N6-(lipoyl)lysine <=> [Dihydrolipoyllysine-residue (2-methylpropanoyl)transferase] S-(2-methylpropanoyl)dihydrolipoyllysine + CO2 (R01701, EC 1.2.4.4). Catalysed by 2-oxoisovalerate dehydrogenase E1 component subunit alpha: bkdA_2; 2-oxoisovalerate dehydrogenase E1 component subunit beta: bkdB; 2-oxoisovalerate dehydrogenase E1 component: bkdA_1.
  2-Oxobutanoate <=> 2-(alpha-Hydroxypropyl)thiamine diphosphate. 2-Oxobutanoate + Thiamin diphosphate <=> 2-(alpha-Hydroxypropyl)thiamine diphosphate + CO2 (R10996, EC 1.2.4.4). Catalysed by 2-oxoisovalerate dehydrogenase E1 component subunit alpha: bkdA_2; 2-oxoisovalerate dehydrogenase E1 component subunit beta: bkdB; 2-oxoisovalerate dehydrogenase E1 component: bkdA_1.
  2-(alpha-Hydroxypropyl)thiamine diphosphate <=> Enzyme N6-(S-propyldihydrolipoyl)lysine. 2-(alpha-Hydroxypropyl)thiamine diphosphate + Enzyme N6-(lipoyl)lysine <=> Enzyme N6-(S-propyldihydrolipoyl)lysine + Thiamin diphosphate (R10997, EC 1.2.4.4). Catalysed by 2-oxoisovalerate dehydrogenase E1 component subunit alpha: bkdA_2; 2-oxoisovalerate dehydrogenase E1 component subunit beta: bkdB; 2-oxoisovalerate dehydrogenase E1 component: bkdA_1.
  (S)-3-Methyl-2-oxopentanoic acid <=> [Dihydrolipoyllysine-residue (2-methylpropanoyl)transferase] S-(2-methylbutanoyl)dihydrolipoyllysine. (S)-3-Methyl-2-oxopentanoic acid + Enzyme N6-(lipoyl)lysine <=> [Dihydrolipoyllysine-residue (2-methylpropanoyl)transferase] S-(2-methylbutanoyl)dihydrolipoyllysine + CO2 (R04225, EC 1.2.4.4). Catalysed by 2-oxoisovalerate dehydrogenase E1 component subunit alpha: bkdA_2; 2-oxoisovalerate dehydrogenase E1 component subunit beta: bkdB; 2-oxoisovalerate dehydrogenase E1 component: bkdA_1.
  (S)-2-Methylbutanoyl-CoA <=> [Dihydrolipoyllysine-residue (2-methylpropanoyl)transferase] S-(2-methylbutanoyl)dihydrolipoyllysine. (S)-2-Methylbutanoyl-CoA + Enzyme N6-(dihydrolipoyl)lysine <=> CoA + [Dihydrolipoyllysine-residue (2-methylpropanoyl)transferase] S-(2-methylbutanoyl)dihydrolipoyllysine (R03174, EC 2.3.1.168). Catalysed by 2-oxoisovalerate dehydrogenase E2 component (dihydrolipoyl transacylase): bkdC.
  D-Fructose <=> D-Fructose 6-phosphate. ATP + D-Fructose <=> ADP + D-Fructose 6-phosphate (R00760, EC 2.7.1.4). Catalysed by fructokinase: MMAN_52600.
  D-Fructose 1-phosphate <=> Glycerone phosphate. D-Fructose 1-phosphate <=> Glycerone phosphate + D-Glyceraldehyde (R02568, EC 4.1.2.13). Catalysed by fructose-bisphosphate aldolase, class I: MMAN_39410; fructose-bisphosphate aldolase, class II: fba.
  alpha-D-Glucose <=> beta-D-Glucose (R01602, EC 5.1.3.3). Catalysed by aldose 1-epimerase: MMAN_35230, galM.
  beta-D-Glucose <=> beta-D-Glucose 6-phosphate. ATP + beta-D-Glucose <=> ADP + beta-D-Glucose 6-phosphate (R01600, EC 2.7.1.2). Catalysed by glucokinase: MMAN_32240.
  beta-D-Glucose <=> beta-D-Glucose 6-phosphate. Polyphosphate + beta-D-Glucose <=> Polyphosphate + beta-D-Glucose 6-phosphate (R02187, EC 2.7.1.63). Catalysed by polyphosphate glucokinase: ppgK.
  CTP <=> CMP. CTP + H2O <=> CMP + Diphosphate (R00515, EC 3.6.1.9, 3.6.1.-). Catalysed by nucleoside triphosphate diphosphatase: mazG; nucleoside triphosphate pyrophosphatase: MMAN_29220.
  Cytidine <=> Uridine. Cytidine + H2O <=> Uridine + Ammonia (R01878, EC 3.5.4.5). Catalysed by cytidine deaminase: cdd (MMAN_29710).
  Uracil <=> Cytosine. Cytosine + H2O <=> Uracil + Ammonia (R00974, EC 3.5.4.1). Catalysed by cytosine/creatinine deaminase: MMAN_18060.
  CDP <=> CMP. ATP + CMP <=> ADP + CDP (R00512, EC 2.7.4.25). Catalysed by CMP/dCMP kinase: cmk (MMAN_09470).
  dCTP <=> dUTP. dCTP + H2O <=> dUTP + Ammonia (R02325, EC 3.5.4.13). Catalysed by dCTP deaminase: dcd (MMAN_35540).
  dUDP <=> dUMP. ATP + dUMP <=> ADP + dUDP (R02098, EC 2.7.4.9). Catalysed by dTMP kinase: tmk.
  D-Proline <=> 1-Pyrroline-2-carboxylate. D-Proline + Oxygen <=> 1-Pyrroline-2-carboxylate + Hydrogen peroxide (R02894, EC 1.4.3.3). Catalysed by D-amino-acid oxidase: aao.
  L-Serine <=> L-Cysteine. L-Serine + Hydrogen sulfide <=> L-Cysteine + H2O (R00891, EC 4.2.1.22). Catalysed by cystathionine beta-synthase: cbs.
  L-Serine <=> 5,10-Methylenetetrahydromethanopterin. L-Serine + 5,6,7,8-Tetrahydromethanopterin <=> 5,10-Methylenetetrahydromethanopterin + Glycine + H2O (R09099, EC 2.1.2.1). Catalysed by glycine hydroxymethyltransferase: glyA1.
  Chitobiose <=> N-Acetyl-D-glucosamine. Chitobiose + H2O <=> 2 N-Acetyl-D-glucosamine (R00022, EC 3.2.1.52). Catalysed by beta-N-acetylhexosaminidase: lpqI (MMAN_36490).
  Uroporphyrinogen I <=> Coproporphyrinogen I. Uroporphyrinogen I <=> Coproporphyrinogen I + 4 CO2 (R04972, EC 4.1.1.37). Catalysed by uroporphyrinogen decarboxylase: hemE.
  Protoporphyrin <=> Magnesium protoporphyrin. ATP + Protoporphyrin + Magnesium cation + H2O <=> ADP + Orthophosphate + Magnesium protoporphyrin + 2 H+ (R03877, EC 6.6.1.1). Catalysed by magnesium chelatase subunit D: MMAN_02640; magnesium chelatase subunit I: MMAN_52880.
  Heme <=> Heme O. Heme + H2O + trans,trans-Farnesyl diphosphate <=> Heme O + Diphosphate (R07411, EC 2.5.1.141). Catalysed by heme o synthase: ctaB (MMAN_06860).
  Heme O <=> Heme A. Heme O + H2O + 2 Acceptor <=> Heme A + 2 Reduced acceptor (R07412, EC 1.17.99.9). Catalysed by heme a synthase: MMAN_06890.
  Heme <=> Biliverdin. Heme + 6 Reduced ferredoxin + 3 Oxygen + 6 H+ <=> Biliverdin + Fe2+ + CO + 6 Oxidized ferredoxin + 3 H2O (R11579, EC 1.14.15.20). Catalysed by heme oxygenase (biliverdin-producing, ferredoxin): MMAN_13570.
  Hydroxyproline <=> L-1-Pyrroline-3-hydroxy-5-carboxylate. Hydroxyproline + NAD+ <=> L-1-Pyrroline-3-hydroxy-5-carboxylate + NADH + H+ (R03291, EC 1.5.1.2). Catalysed by pyrroline-5-carboxylate reductase: proC.
  Hydroxyproline <=> L-1-Pyrroline-3-hydroxy-5-carboxylate. Hydroxyproline + NADP+ <=> L-1-Pyrroline-3-hydroxy-5-carboxylate + NADPH + H+ (R03293, EC 1.5.1.2). Catalysed by pyrroline-5-carboxylate reductase: proC.
  alpha-D-Ribose 1-phosphate <=> D-Ribose 5-phosphate (R01057, EC 5.4.2.2). Catalysed by phosphoglucomutase: pgmA.
  UMP <=> UTP. UTP + H2O <=> UMP + Diphosphate (R00662, EC 3.6.1.9, 3.6.1.-). Catalysed by nucleoside triphosphate diphosphatase: mazG; nucleoside triphosphate pyrophosphatase: MMAN_29220.
  UMP <=> Uracil. UMP + Diphosphate <=> Uracil + 5-Phospho-alpha-D-ribose 1-diphosphate (R00966, EC 2.4.2.9). Catalysed by pyrimidine operon attenuation protein / uracil phosphoribosyltransferase: pyrR (MMAN_06090).
  Thiamin diphosphate <=> Thiamin monophosphate. Thiamin diphosphate + H2O <=> Thiamin monophosphate + Orthophosphate (R00615, EC 3.6.1.-). Catalysed by ribosome biogenesis GTPase / thiamine phosphate phosphatase: MMAN_28400.
  Thiamin diphosphate <=> Thiamin triphosphate. Thiamin diphosphate + ADP <=> Thiamin triphosphate + AMP (R11319, EC 2.7.4.3). Catalysed by adenylate kinase: adk.
  Inositol 1-phosphate <=> myo-Inositol. Inositol 1-phosphate + H2O <=> myo-Inositol + Orthophosphate (R01185, EC 3.1.3.25). Catalysed by myo-inositol-1(or 4)-monophosphatase: suhB_1, impA, suhB_2.
  1-Phosphatidyl-D-myo-inositol <=> Phosphatidyl-myo-inositol monomannoside. GDP-D-mannose + 1-Phosphatidyl-D-myo-inositol <=> GDP + Phosphatidyl-myo-inositol monomannoside (R12038, EC 2.4.1.345). Catalysed by phosphatidyl-myo-inositol alpha-mannosyltransferase: pimA (MMAN_05220).
  Phosphatidyl-myo-inositol monomannoside <=> Triacylated phosphatidyl-myo-inositol monomannoside. Acyl-CoA + Phosphatidyl-myo-inositol monomannoside <=> CoA + Triacylated phosphatidyl-myo-inositol monomannoside (R12039, EC 2.3.1.265). Catalysed by phosphatidylinositol dimannoside acyltransferase: MMAN_05210.
  Triacylated phosphatidyl-myo-inositol monomannoside <=> Triacylated phosphatidyl-myo-inositol dimannoside. GDP-D-mannose + Triacylated phosphatidyl-myo-inositol monomannoside <=> GDP + Triacylated phosphatidyl-myo-inositol dimannoside (R12041, EC 2.4.1.346). Catalysed by phosphatidyl-myo-inositol dimannoside synthase: pimB (MMAN_17180).
  Triacylated phosphatidyl-myo-inositol dimannoside <=> Triacylated phosphatidyl-myo-inositol trimannoside. GDP-D-mannose + Triacylated phosphatidyl-myo-inositol dimannoside <=> GDP + Triacylated phosphatidyl-myo-inositol trimannoside (R11994, EC 2.4.1.-). Catalysed by alpha-1,6-mannosyltransferase: MMAN_18840.
  Phosphatidyl-myo-inositol monomannoside <=> Phosphatidyl-myo-inositol dimannoside. GDP-D-mannose + Phosphatidyl-myo-inositol monomannoside <=> GDP + Phosphatidyl-myo-inositol dimannoside (R12040, EC 2.4.1.346). Catalysed by phosphatidyl-myo-inositol dimannoside synthase: pimB.
  Phosphatidyl-myo-inositol dimannoside <=> Triacylated phosphatidyl-myo-inositol dimannoside. Acyl-CoA + Phosphatidyl-myo-inositol dimannoside <=> CoA + Triacylated phosphatidyl-myo-inositol dimannoside (R12042, EC 2.3.1.265). Catalysed by phosphatidylinositol dimannoside acyltransferase: MMAN_05210.
  Menaquinone <=> Menaquinol. Menaquinone + H+ + NADH <=> Menaquinol + NAD+ (R02964, EC 1.6.5.2). Catalysed by NAD(P)H dehydrogenase (quinone): wrbA (MMAN_01150); NAD(P)H dehydrogenase (quinone): MMAN_21650.
  2-Polyprenyl-6-methoxy-1,4-benzoquinone <=> 2-Polyprenyl-3-methyl-6-methoxy-1,4-benzoquinone. 2-Polyprenyl-6-methoxy-1,4-benzoquinone + S-Adenosyl-L-methionine <=> 2-Polyprenyl-3-methyl-6-methoxy-1,4-benzoquinone + S-Adenosyl-L-homocysteine (R08774). Catalysed by demethylmenaquinone methyltransferase / 2-methoxy-6-polyprenyl-1,4-benzoquinol methylase: menG.
  2-Polyprenyl-3-methyl-6-methoxy-1,4-benzoquinone <=> 2-Polyprenyl-3-methyl-5-hydroxy-6-methoxy-1,4-benzoquinone. 2-Polyprenyl-3-methyl-6-methoxy-1,4-benzoquinone + Reduced acceptor + Oxygen <=> 2-Polyprenyl-3-methyl-5-hydroxy-6-methoxy-1,4-benzoquinone + Acceptor + H2O (R08775, EC 1.14.13.-). Catalysed by 3-demethoxyubiquinol 3-hydroxylase: MMAN_22730.
  Links Ubiquinol and Ubiquinone. 2 Ubiquinol + Oxygen + 4 H+ <=> 2 Ubiquinone + 2 H2O + 4 H+ (R11325, EC 7.1.1.7). Catalysed by cytochrome bd ubiquinol oxidase subunit I: cydA (MMAN_08560); cytochrome bd ubiquinol oxidase subunit II: cydB (MMAN_08550).
  L-Homocysteine <=> L-Methionine. S-Methyl-L-methionine + L-Homocysteine <=> 2 L-Methionine (R11063, EC 2.1.1.10). Catalysed by homocysteine S-methyltransferase: mmuM (MMAN_23900).
  meso-2,6-Diaminoheptanedioate <=> UDP-N-acetylmuramoyl-L-alanyl-gamma-D-glutamyl-meso-2,6-diaminopimelate. ATP + UDP-N-acetylmuramoyl-L-alanyl-D-glutamate + meso-2,6-Diaminoheptanedioate <=> ADP + Orthophosphate + UDP-N-acetylmuramoyl-L-alanyl-gamma-D-glutamyl-meso-2,6-diaminopimelate (R02788, EC 6.3.2.13). Catalysed by UDP-N-acetylmuramoyl-L-alanyl-D-glutamate--2,6-diaminopimelate ligase: murE (MMAN_16930).
  UDP-N-acetylmuramoyl-L-alanyl-gamma-D-glutamyl-meso-2,6-diaminopimelate <=> UDP-N-acetylmuramoyl-L-alanyl-D-glutamyl-6-carboxy-L-lysyl-D-alanyl-D-alanine. ATP + UDP-N-acetylmuramoyl-L-alanyl-gamma-D-glutamyl-meso-2,6-diaminopimelate + D-Alanyl-D-alanine <=> ADP + Orthophosphate + UDP-N-acetylmuramoyl-L-alanyl-D-glutamyl-6-carboxy-L-lysyl-D-alanyl-D-alanine (R04617, EC 6.3.2.10). Catalysed by UDP-N-acetylmuramoyl-tripeptide--D-alanyl-D-alanine ligase: murF (MMAN_16920).
  UDP-N-acetylmuramoyl-L-alanyl-D-glutamyl-6-carboxy-L-lysyl-D-alanyl-D-alanine <=> Undecaprenyl-diphospho-N-acetylmuramoyl-L-alanyl-D-glutamyl-meso-2,6-diaminopimeloyl-D-alanyl-D-alanine. UDP-N-acetylmuramoyl-L-alanyl-D-glutamyl-6-carboxy-L-lysyl-D-alanyl-D-alanine + di-trans,poly-cis-Undecaprenyl phosphate <=> UMP + Undecaprenyl-diphospho-N-acetylmuramoyl-L-alanyl-D-glutamyl-meso-2,6-diaminopimeloyl-D-alanyl-D-alanine (R05630, EC 2.7.8.13). Catalysed by phospho-N-acetylmuramoyl-pentapeptide-transferase: mraY (MMAN_16910).
  Undecaprenyl-diphospho-N-acetylmuramoyl-L-alanyl-D-glutamyl-meso-2,6-diaminopimeloyl-D-alanyl-D-alanine <=> Undecaprenyl-diphospho-N-acetylmuramoyl-(N-acetylglucosamine)-L-alanyl-D-glutamyl-meso-2,6-diaminopimeloyl-D-alanyl-D-alanine. Undecaprenyl-diphospho-N-acetylmuramoyl-L-alanyl-D-glutamyl-meso-2,6-diaminopimeloyl-D-alanyl-D-alanine + UDP-N-acetyl-alpha-D-glucosamine <=> Undecaprenyl-diphospho-N-acetylmuramoyl-(N-acetylglucosamine)-L-alanyl-D-glutamyl-meso-2,6-diaminopimeloyl-D-alanyl-D-alanine + UDP (R05032, EC 2.4.1.227). Catalysed by UDP-N-acetylglucosamine--N-acetylmuramyl-(pentapeptide) pyrophosphoryl-undecaprenol N-acetylglucosamine transferase: murG (MMAN_16880).
  UDP-glucose <=> D-Glucose 1-phosphate. UDP-glucose + H2O <=> UMP + D-Glucose 1-phosphate (R00287, EC 3.6.1.9). Catalysed by nucleoside triphosphate diphosphatase: mazG.
  Sucrose <=> D-Glucose + D-Fructose. Sucrose + H2O <=> D-Fructose + D-Glucose (R00801, EC 3.2.1.20). Catalysed by alpha-glucosidase: aglA (MMAN_24040).
  alpha,alpha-Trehalose <=> D-Glucose. alpha,alpha-Trehalose + H2O <=> 2 D-Glucose (R00010, EC 3.2.1.28). Catalysed by alpha,alpha-trehalase: MMAN_13990; alpha,alpha-trehalase: MMAN_23220.
